Pyrimidine metabolism in Homo sapiens
Subsystem of blankName (saracardoso/Metabolic_Models), a genome-scale metabolic model of Homo sapiens. It holds 73 reactions and 75 genes.

reaction | equation | compartment | EC | gene rule | PMID
MAR04030 | ADP + CTP <-> ATP + CDP | mitochondria | 2.7.4.6 | NME1-NME2 or NME3 or NME4 or NME5 or NME7 or NME6 or NME1 or NME2 | 132087
MAR04670 | ADP + dCTP -> ATP + dCDP | cytosol | 2.7.4.6 | NME1-NME2 or NME3 or NME4 or NME5 or NME7 or NME6 or NME1 or NME2 | 11768308, 2546816, 2832402 Closed in the default model.
MAR04512 | ADP + dCDP <-> ATP + dCMP | cytosol | 2.7.4.14 | CMPK1 | 10462544, 11912132
MAR04510 | dCMP + H2O -> deoxycytidine + Pi | cytosol | 3.1.3.5 | ACP3 or NT5C2 or NT5C1A or NT5C3A or NT5C or NT5E or NT5C3B or RBAK or NT5C1B or NT5M or NT5C1B-RDH14 | 11690631, 17405878, 6284244, 7999131 Closed in the default model.
MAR04513 | ATP + deoxycytidine -> ADP + dCMP + H+ | cytosol | 2.7.1.74 | DCK | 12036920, 1657002, 213049, 8399394, 9342341, 9593124
MAR04514 | deoxycytidine + H2O -> deoxyuridine + NH3 | cytosol | 3.5.4.14 | AICDA or CDA | - Closed in the default model.
MAR06623 | deoxyuridine + dGTP -> dGDP + dUMP + H+ | cytosol | 2.7.1.21 | TK1 | 11812127 Closed in the default model.
MAR04642 | dUMP + H2O -> deoxyuridine + Pi | cytosol | 3.1.3.- | NT5C or NT5M | - Closed in the default model.
MAR04644 | 5,10-methylene-THF + dUMP <-> dihydrofolate + dTMP | cytosol | 2.1.1.45 | TYMS | 15375535, 15992031, 34155, 3567221, 8621617
MAR04056 | dTMP + H2O -> Pi + thymidine | cytosol | 3.1.3.5, 3.1.3.35 | ACP3 or NT5C2 or NT5C1A or NT5C3A or NT5C or NT5E or NT5C3B or RBAK or NT5C1B or NT5M or NT5C1B-RDH14 | 14235544, 15262124, 15990964 Closed in the default model.
MAR04485 | 2-deoxy-D-ribose-1-phosphate + thymine <-> Pi + thymidine | cytosol | 2.4.2.1, 2.4.2.4 | TYMP or PNP | 15262124, 15990964
MAR04637 | ADP + dTDP <-> ATP + dTMP | cytosol | 2.7.4.12, 2.7.4.9 | DTYMK | 8845311
MAR04675 | ATP + dUDP -> ADP + dUTP | mitochondria | 2.7.4.6 | NME1-NME2 or NME3 or NME4 or NME5 or NME7 or NME6 or NME1 or NME2 | 132087 Closed in the default model.
MAR04643 | dUTP + H2O -> dUMP + H+ + PPi | mitochondria | 3.6.1.23, 3.6.1.19 | ITPA or DUT | 8631816
MAR06621 | dUTP + H2O + oxidized thioredoxin <-> thioredoxin + UTP | mitochondria | 1.17.4.1 | (RRM2B and TXN2 and RRM1 and RRM2) or (RRM2B and TXN and RRM1 and RRM2) | 6997299, 8483833
MAR02490: Ribonucleoside-Diphosphate Reductase | thioredoxin + UTP <-> dUTP + H2O + oxidized thioredoxin | mitochondria | 1.17.4.1 | - | 6997299, 8483833
MAR06615 | dADP + dTTP -> dATP + dTDP | mitochondria | 2.7.4.6 | NME1-NME2 or NME3 or NME4 or NME5 or NME7 or NME6 or NME1 or NME2 | 3026468 Closed in the default model.
MAR06612 | dADP + dTDP <-> dATP + dTMP | mitochondria | 2.7.4.9 | DTYMK | 8024690
MAR04484 | dTMP + H2O -> Pi + thymidine | mitochondria | 3.1.3.5, 3.1.3.35 | ACP3 or NT5C2 or NT5C1A or NT5C3A or NT5C or NT5E or NT5C3B or RBAK or NT5C1B or NT5M or NT5C1B-RDH14 | 14235544, 15262124, 15990964 Closed in the default model.
MAR08274: DTMP Kinase in Mitochondria | ATP + dTMP -> ADP + dTDP | mitochondria | - | DTYMK | 17403938
MAR06616 | dADP + dTTP -> dATP + dTDP | nucleus | 2.7.4.6 | NME1-NME2 or NME3 or NME4 or NME5 or NME7 or NME6 or NME1 or NME2 | 3026468 Closed in the default model.
MAR03793 | 2-methyl-3-oxopropanoate + alanine -> D-3-amino-isobutanoate + pyruvate | mitochondria | 2.6.1.40 | AGXT2 | 5773299 Closed in the default model.
MAR03931 | H+ + NADPH + oxidized thioredoxin -> NADP+ + thioredoxin | cytosol | 1.8.1.9 | TXNRD2 or TXNRD3 or TXNRD1 | 10462449, 11060283, 15110392
MAR04008 | ADP + UDP <-> ATP + UMP | cytosol | 2.7.4.14, 2.7.4.4 | CMPK1 | 10462544, 11912132, 132087, 7581800, 8867780
MAR03970 | H2O + UMP -> Pi + uridine | cytosol | 3.1.3.5 | NT5C2 or NT5C1A or NT5C3A or NT5C or NT5E or NT5C3B or NT5C1B or NT5M or NT5C1B-RDH14 | - Closed in the default model.
MAR03969 | ITP + uridine -> H+ + IDP + UMP | cytosol | 2.7.1.48 | UCK1 or UCK2 | - Closed in the default model.
MAR04579 | Pi + uridine <-> ribose-1-phosphate + uracil | cytosol | 2.4.2.3 | UPP2 or UPP1 | 8339277
MAR04343 | PRPP + uracil -> PPi + UMP | cytosol | 2.4.2.9 | UPRT | -
MAR04345 | 5,6-Dihydrouracil + NADP+ <-> H+ + NADPH + uracil | cytosol | 1.3.1.2 | DPYD | 15450176, 8429016
MAR05299 | ATP + uridine -> ADP + H+ + UMP | cytosol | 2.7.1.48 | UCK1 or UCK2 or UCKL1 | 11306702, 9923963 Closed in the default model.
MAR05352 | dUTP + uridine -> dUDP + H+ + UMP | cytosol | 2.7.1.48 | UCK1 or UCK2 or UCKL1 | 11306702, 11494055, 64250, 9923963 Closed in the default model.
MAR04034 | 2 ATP + glutamine + H2O + HCO3- -> 2 ADP + carbamoyl-phosphate + glutamate + 2 H+ + Pi | cytosol | 6.3.5.5 | CAD | 2472341, 29209, 8089153
MAR04050 | H+ + N-carbamoyl-L-aspartate + Pi <-> aspartate + carbamoyl-phosphate | cytosol | 2.1.3.2 | CAD | 13319326, 29209
MAR04036 | H+ + orotidine-5-phosphate -> CO2 + UMP | cytosol | 4.1.1.23 | UMPS | 856170, 8631878, 9042911
MAR04059 | H2O + UDP -> H+ + Pi + UMP | endoplasmic reticulum | 3.6.1.5, 3.6.1.6 | ENTPD2 or ENTPD1 or ENTPD3 or CANT1 or ENTPD5 or ENTPD8 or ENTPD4 or ENTPD6 | 10858452
MAR04060 | H2O + UDP -> H+ + Pi + UMP | extracellular | 3.6.1.5, 3.6.1.6 | ENTPD2 or ENTPD1 or ENTPD3 or CANT1 or ENTPD5 or ENTPD8 or ENTPD4 or ENTPD6 | 10858452 Closed in the default model.
MAR04127 | H2O + UDP-glucose -> glucose-1-phosphate + 2 H+ + UMP | cytosol | 3.6.1.8, 3.6.1.9, 3.6.1.45 | ENPP3 or NUDT14 or ENPP1 | 11579996, 11946484, 12429023, 12846830, 1315502, 2822037, 2848456, 3001038, 4403504, 7532398, 7860751, 8001561 Closed in the default model.
MAR04177 | CMP + H2O -> cytidine + Pi | cytosol | 3.1.3.5 | ACP3 or NT5C2 or NT5C1A or NT5C3A or NT5C or NT5E or NT5C3B or RBAK or NT5C1B or NT5M or NT5C1B-RDH14 | 7479738 Closed in the default model.
MAR04182 | cytidine + GTP -> CMP + GDP + H+ | cytosol | 2.7.1.- | FAM20B or FN3KRP or NOL9 or FN3K or FGGY | -
MAR04580 | cytidine + H2O -> NH3 + uridine | cytosol | 3.5.4.5 | AICDA or CDA or APOBEC4 | 17066440, 17560270, 17640070, 17672864, 18306229 Closed in the default model.
MAR04676 | cytidine + dUTP -> CMP + dUDP + H+ | cytosol | 2.7.1.48 | UCK1 or UCK2 or UCKL1 | 11306702, 9923963 Closed in the default model.
MAR04179 | CMP + H2O -> cytidine + Pi | extracellular | 3.1.3.5 | ACP3 or NT5C2 or NT5C1A or NT5C3A or NT5C or NT5E or NT5C3B or RBAK or NT5C1B or NT5M or NT5C1B-RDH14 | 7479738 Closed in the default model.
MAR04192 | CTP + H2O -> CDP + H+ + Pi | extracellular | 3.6.1.5 | ENTPD1 or ENTPD3 or ENTPD8 | 15652174, 16752921, 17095758
MAR04183 | CDP + H2O -> CMP + H+ + Pi | extracellular | 3.6.1.5 | ENTPD1 or ENTPD3 or ENTPD8 | 15652174, 16752921, 17095758 Closed in the default model.
MAR04210 | H+ + PEP + UDP -> pyruvate + UTP | cytosol | 2.7.1.40 | PKM or PKLR | 1009117, 7154942 Closed in the default model.
MAR06627 | dTDP + H+ + PEP <-> dTTP + pyruvate | cytosol | 2.7.1.40 | PKM or PKLR | 8967971, 10585400
MAR06614 | dADP + dTTP -> dATP + dTDP | cytosol | 2.7.4.6 | NME1-NME2 or NME3 or NME4 or NME5 or NME7 or NME6 or NME1 or NME2 | 3026468 Closed in the default model.
MAR04635 | ADP + dTTP -> ATP + dTDP | cytosol | 2.7.4.6 | NME1-NME2 or NME3 or NME4 or NME5 or NME7 or NME6 or NME1 or NME2 | 132087 Closed in the default model.
MAR04006 | ADP + UTP -> ATP + UDP | cytosol | 2.7.4.6 | NME1-NME2 or NME3 or NME4 or NME5 or NME7 or NME6 or NME1 or NME2 | 132087 Closed in the default model.
MAR04032 | ATP + NH3 + UTP -> ADP + CTP + H+ + Pi | cytosol | 6.3.4.2 | CTPS2 or CTPS1 | 10064135, 7695960, 8365402, 932036
MAR04028 | ADP + CTP -> ATP + CDP | cytosol | 2.7.4.6 | NME1-NME2 or NME3 or NME4 or NME5 or NME7 or NME6 or NME1 or NME2 | 132087 Closed in the default model.
MAR04194 | ATP + glutamine + H2O + UTP -> ADP + CTP + glutamate + 2 H+ + Pi | cytosol | 6.3.4.2 | CTPS2 or CTPS1 | 16820675, 932036
MAR04211 | H2O + UTP -> H+ + PPi + UMP | extracellular | 3.6.1.19 | ITPA | 15652174, 16752921, 17095758
MAR04346 | 5,6-Dihydrouracil + H2O -> 3-ureidopropionate + H+ | cytosol | 3.5.2.2 | DPYSL2 or DPYSL3 or DPYS | 2827580 Closed in the default model.
MAR04470 | H+ + NADH + thymine -> dihydrothymine + NAD+ | cytosol | 1.3.1.2 | DPYD | 1260500, 8615641
MAR04736 | dihydrothymine + H2O -> 3-ureidoisobutyrate + H+ | cytosol | 3.5.2.2 | DPYS | 17065093 Closed in the default model.
MAR04819 | 3-ureidoisobutyrate + H+ + H2O -> CO2 + D-3-amino-isobutanoate + NH3 | cytosol | 3.5.1.6 | UPB1 | 10542323, 3678231 Closed in the default model.
MAR00096: Beta-Ureidopropionase (D-3-Amino-Isobutanoate Forming) | 3-ureidoisobutyrate + 2 H+ + H2O -> CO2 + D-3-amino-isobutanoate + NH4+ | cytosol | 3.5.1.6 | UPB1 | 11508704, 5773299 Closed in the default model.
MAR04471 | H+ + NADH + thymine -> dihydrothymine + NAD+ | mitochondria | 1.3.1.2 | DPYD | 1260500, 8615641
MAR04472 | H+ + NADPH + thymine -> dihydrothymine + NADP+ | cytosol | 1.3.1.2 | DPYD | 15450176
MAR04577 | orotidine-5-phosphate + PPi <-> orotate + PRPP | cytosol | 2.4.2.10 | UMPS | 6338005
MAR04575 | (S)-dihydroorotate [cytosol] + ubiquinone [mitochondria] <-> orotate [cytosol] + ubiquinol [mitochondria] | several | 1.3.5.2, 1.3.1.14 | DHODH | 184741, 199900, 216313, 2540819, 3733756, 6186531, 7196415, 8925840, 9179295
MAR04608 | (S)-dihydroorotate + H2O <-> H+ + N-carbamoyl-L-aspartate | cytosol | 3.5.2.3 | CAD | 2903106, 4831620
MAR04672 | dCTP + H2O -> dUTP + NH3 | cytosol | 3.5.4.13 | - | - Closed in the default model.
MAR04673 | ADP + dUTP -> ATP + dUDP | cytosol | 2.7.4.6 | NME1-NME2 or NME3 or NME4 or NME5 or NME7 or NME6 or NME1 or NME2 | 132087 Closed in the default model.
MAR11398: DUTP Diphosphatase | dUTP + H2O -> dUMP + H+ + PPi | cytosol | - | - | - Closed in the default model.
MAR06622 | thioredoxin + UTP -> dUTP + H2O + oxidized thioredoxin | nucleus | 1.17.4.1 | (RRM2B and TXN2 and RRM1 and RRM2) or (RRM2B and TXN and RRM1 and RRM2) | 6997299, 8483833
MAR06624 | deoxyuridine + dGTP -> dGDP + dUMP + H+ | mitochondria | 2.7.1.21 | TK2 | 11812127
MAR08072 | 2-deoxy-D-ribose-1-phosphate + H2O -> deoxyribose + Pi | cytosol | - | - | -
MAR08637 | cytosine + H2O -> NH3 + uracil | cytosol | - | - | -
MAR02120: 2-Deoxyguanosine 5-Triphosphate Pyrophosphohydrolase | H2O + dGTP <-> H+ + PPi + dGMP | extracellular | 3.6.1.19 | ITPA | 15652174, 16752921, 17095758
MAR02125: DTTP Nucleotidohydrolase | H2O + dTTP -> H+ + Pi + dTDP | extracellular | 3.6.1.39 | ENTPD1 or ENTPD3 or ENTPD8 | 1320895, 6097526, 6297538 Closed in the default model.
MAR02124: DTDP Diphosphohydrolase | H2O + dTDP -> H+ + Pi + dTMP | extracellular | 3.6.1.5 | ENTPD1 or ENTPD3 or ENTPD8 | 15652174, 16752921, 17095758 Closed in the default model.